Generated by homology with MetaCyc database (JunGeng/Microbiota-D3): L-arginine biosynthesis IV (archaebacteria)
Organism: Lachnospiraceae bacterium 1 4 56FAA
5 reactions and 7 genes.

1. [LysW]-L-glutamate 5-phosphate reductase, EC 1.2.1.38
   C-terminal-gamma-(5-phospho-L-glutamyl )-L-glutamate group + NADPH + H+ → C-terminal-gamma-(L-glutamyl 5-semialdehyde)-L-glutamyl group + NADP+ + phosphate  (system)
   Genes: WP_009266565.1
   Rhea 52670

2. carbamoyl phosphate synthase;carbamoyl-phosphate synthetase;carbamoyl phosphate synthetase;glutamine-dependent carbamoyl-phosphate synthase;carbamoyl-phosphate synthase (glutamine-hydrolysing), EC 6.3.5.5
   2 ATP + L-glutamine + hydrogencarbonate + H2O → 2 ADP + carbamoyl phosphate + L-glutamate + 2 H+ + phosphate  (system)
   Genes: WP_009266217.1 or WP_009268255.1 or WP_009268632.1
   Rhea 18634; KEGG R00575

3. L-ornithine carbamoyltransferase;ornithine carbamoyltransferase, catabolic, EC 2.1.3.3
   carbamoyl phosphate + L-ornithine ⇌ L-citrulline + H+ + phosphate  (system)
   Genes: WP_009267411.1
   Rhea 19516; KEGG R01398

4. arginosuccinate synthetase;argininosuccinate synthase, EC 6.3.4.5
   ATP + L-aspartate + L-citrulline → AMP + L-arginino-succinate + diphosphate + H+  (system)
   Genes: WP_009266573.1
   Rhea 10932; KEGG R01954

5. argininosuccinate lyase;argininosuccinase, EC 4.3.2.1
   L-arginino-succinate ⇌ L-arginine + fumarate  (system)
   Genes: WP_009267627.1
   Rhea 24023; KEGG R01086

Genes: WP_009266565.1, WP_009266573.1, WP_009267627.1, WP_009266217.1, WP_009268255.1, WP_009268632.1, WP_009267411.1